Microbial metabolism in diverse environments - Shewanella sedimentimangrovi (part 2 of 2)
KEGG pathway ssem01120
Organism: Shewanella sedimentimangrovi (Prokaryotes > Bacteria > other Gammaproteobacteria > Shewanella)
Derived from the reference map by orthology, which does not show that the pathway is active here.
Only part of this genome's gene assignments is listed here.

[Further reactions]
  3-Oxopropanoate <=> Acetyl-CoA. 3-Oxopropanoate + CoA + NADP+ <=> Acetyl-CoA + CO2 + NADPH + H+ (R00706, EC 1.2.1.18). Catalysed by malonate-semialdehyde dehydrogenase (acetylating) / methylmalonate-semialdehyde dehydrogenase: JYB85_05950.
  Oxaloacetate <=> Phosphoenolpyruvate. ATP + Oxaloacetate <=> ADP + Phosphoenolpyruvate + CO2 (R00341, EC 4.1.1.49). Catalysed by phosphoenolpyruvate carboxykinase (ATP): JYB85_00790.
  3-(Methylthio)propanoyl-CoA <=> 3-(Methylthio)acryloyl-CoA. 3-(Methylthio)propanoyl-CoA + Acceptor <=> 3-(Methylthio)acryloyl-CoA + Reduced acceptor (R11130, EC 1.3.99.41). Catalysed by 3-(methylsulfanyl)propanoyl-CoA dehydrogenase: JYB85_09140.
  Hydroxylamine <=> Nitrite. Hydroxylamine + H2O + 4 Ferricytochrome c <=> Nitrite + 4 Ferrocytochrome c + 5 H+ (R10164, EC 1.7.2.6). Catalysed by hydroxylamine dehydrogenase: JYB85_07405.
  Nitrite <=> Nitric oxide. Nitric oxide + H2O + Ferricytochrome c <=> Nitrite + Ferrocytochrome c + H+ (R00783, EC 1.7.2.1). Catalysed by nitrite reductase (NO-forming): nirK (JYB85_05815).
  Nitrite <=> Nitric oxide. Nitric oxide + H2O + Oxidized azurin <=> Nitrite + Reduced azurin + H+ (R00785, EC 1.7.2.1). Catalysed by nitrite reductase (NO-forming): nirK.
  Acetaldehyde <=> Acetate. Acetaldehyde + NADP+ + H2O <=> Acetate + NADPH + H+ (R00711, EC 1.2.1.-). Catalysed by aldehyde dehydrogenase: JYB85_17850.
  Glycolate <=> Glyoxylate. Glycolate + NAD+ <=> Glyoxylate + NADH + H+ (R00717, EC 1.1.1.29). Catalysed by glycerate dehydrogenase: JYB85_03460.
  (S)-Malate <=> Glyoxylate. (S)-Malate + CoA <=> Acetyl-CoA + H2O + Glyoxylate (R00472, EC 2.3.3.9). Catalysed by malate synthase: JYB85_12555.
  Pyruvate <=> Phosphoenolpyruvate. ATP + Pyruvate <=> ADP + Phosphoenolpyruvate (R00200, EC 2.7.1.40). Catalysed by pyruvate kinase: pyk (JYB85_08765).
  Pyruvate <=> Acetyl-CoA. Pyruvate + CoA + NAD+ <=> Acetyl-CoA + CO2 + NADH + H+ (R00209, EC 1.2.1.104). Catalysed by pyruvate dehydrogenase E1 component: aceE (JYB85_16855); dihydrolipoyl dehydrogenase: lpdA (JYB85_16845); pyruvate dehydrogenase E2 component (dihydrolipoyllysine-residue acetyltransferase): aceF (JYB85_16850).
  Pyruvate <=> Acetyl-CoA. Acetyl-CoA + Formate <=> CoA + Pyruvate (R00212, EC 2.3.1.54). Catalysed by formate C-acetyltransferase: pflB (JYB85_11065).
  Succinate semialdehyde <=> Succinate. Succinate semialdehyde + NAD+ + H2O <=> Succinate + NADH + H+ (R00713, EC 1.2.1.16). Catalysed by succinate-semialdehyde dehydrogenase / glutarate-semialdehyde dehydrogenase: gabD.
  Succinate semialdehyde <=> Succinate. Succinate semialdehyde + NADP+ + H2O <=> Succinate + NADPH + H+ (R00714, EC 1.2.1.16, 1.2.1.79). Catalysed by succinate-semialdehyde dehydrogenase / glutarate-semialdehyde dehydrogenase: gabD.
  L-Glutamate <=> L-Glutamine. 2 L-Glutamate + NADP+ <=> L-Glutamine + 2-Oxoglutarate + NADPH + H+ (R00114, EC 1.4.1.13). Catalysed by glutamate synthase (NADPH) large chain: gltB; glutamate synthase (NADPH) small chain: JYB85_04065.
  L-Glutamate <=> 2-Oxoglutarate. L-Glutamate + NAD+ + H2O <=> 2-Oxoglutarate + Ammonia + NADH + H+ (R00243, EC 1.4.1.2). Catalysed by glutamate dehydrogenase: JYB85_10025.
  2-Oxoglutarate <=> Succinyl-CoA. 2-Oxoglutarate + CoA + NAD+ <=> Succinyl-CoA + CO2 + NADH + H+ (R08549, EC 1.2.1.105). Catalysed by 2-oxoglutarate dehydrogenase E1 component: sucA (JYB85_07180); dihydrolipoyl dehydrogenase: lpdA; 2-oxoglutarate dehydrogenase E2 component (dihydrolipoamide succinyltransferase): odhB (JYB85_07185).
  4-Aminobutanoate <=> Succinate semialdehyde. 4-Aminobutanoate + 2-Oxoglutarate <=> Succinate semialdehyde + L-Glutamate (R01648, EC 2.6.1.19). Catalysed by 4-aminobutyrate aminotransferase / (S)-3-amino-2-methylpropionate transaminase / 5-aminovalerate transaminase: gabT.
  L-Glutamate <=> L-Glutamyl-tRNA(Glu). tRNA(Glu) + L-Glutamate + ATP <=> L-Glutamyl-tRNA(Glu) + Diphosphate + AMP (R05578, EC 6.1.1.17). Catalysed by glutamyl-tRNA synthetase: gltX (JYB85_11650).
  L-Glutamyl-tRNA(Glu) <=> (S)-4-Amino-5-oxopentanoate. L-Glutamyl-tRNA(Glu) + NADPH + H+ <=> (S)-4-Amino-5-oxopentanoate + tRNA(Glu) + NADP+ (R04109, EC 1.2.1.70). Catalysed by glutamyl-tRNA reductase: hemA (JYB85_13425).
  (S)-4-Amino-5-oxopentanoate <=> 5-Aminolevulinate. 5-Aminolevulinate <=> (S)-4-Amino-5-oxopentanoate (R02272, EC 5.4.3.8). Catalysed by glutamate-1-semialdehyde 2,1-aminomutase: hemL (JYB85_03990).
  5-Aminolevulinate <=> Porphobilinogen. 2 5-Aminolevulinate <=> Porphobilinogen + 2 H2O (R00036, EC 4.2.1.24). Catalysed by porphobilinogen synthase: hemB (JYB85_16760).
  Porphobilinogen <=> Hydroxymethylbilane. 4 Porphobilinogen + H2O <=> Hydroxymethylbilane + 4 Ammonia (R00084, EC 2.5.1.61). Catalysed by hydroxymethylbilane synthase: hemC (JYB85_16975).
  Hydroxymethylbilane <=> Uroporphyrinogen III. Hydroxymethylbilane <=> Uroporphyrinogen III + H2O (R03165, EC 4.2.1.75). Catalysed by uroporphyrinogen-III synthase: JYB85_16980.
  Uroporphyrinogen III <=> Precorrin 2. 2 S-Adenosyl-L-methionine + Uroporphyrinogen III <=> 2 S-Adenosyl-L-homocysteine + Precorrin 2 (R03194, EC 2.1.1.107). Catalysed by uroporphyrin-III C-methyltransferase: cobA (JYB85_03165), cobA (JYB85_10740); uroporphyrin-III C-methyltransferase: JYB85_16985.
  Isocitrate <=> Glyoxylate. Isocitrate <=> Succinate + Glyoxylate (R00479, EC 4.1.3.1). Catalysed by isocitrate/methylisocitrate lyase: aceA.
  Isocitrate <=> 2-Oxoglutarate. Isocitrate + NAD+ <=> 2-Oxoglutarate + CO2 + NADH + H+ (R00709, EC 1.1.1.41). Catalysed by isocitrate dehydrogenase (NAD+): JYB85_05280.
  3-Phospho-D-glycerate <=> 3-Phosphonooxypyruvate. 3-Phospho-D-glycerate + NAD+ <=> 3-Phosphonooxypyruvate + NADH + H+ (R01513, EC 1.1.1.95). Catalysed by D-3-phosphoglycerate dehydrogenase / 2-oxoglutarate reductase: serA (JYB85_03295).
  D-Fructose 6-phosphate <=> D-Erythrose 4-phosphate. D-Fructose 6-phosphate + Orthophosphate <=> Acetyl phosphate + D-Erythrose 4-phosphate + H2O (R00761, EC 4.1.2.22). Catalysed by xylulose-5-phosphate/fructose-6-phosphate phosphoketolase: JYB85_04355.
  D-Ribose 5-phosphate <=> 5-Phospho-alpha-D-ribose 1-diphosphate. ATP + D-Ribose 5-phosphate <=> AMP + 5-Phospho-alpha-D-ribose 1-diphosphate (R01049, EC 2.7.6.1). Catalysed by ribose-phosphate pyrophosphokinase: JYB85_13440.
  Glutaconyl-1-CoA <=> Crotonoyl-CoA. Glutaconyl-1-CoA <=> Crotonoyl-CoA + CO2 (R03028, EC 1.3.8.6, 7.2.4.5). Catalysed by carboxybiotin decarboxylase: JYB85_12900.
  L-Serine <=> O-Acetyl-L-serine. L-Serine + Acetyl-CoA <=> O-Acetyl-L-serine + CoA (R00586, EC 2.3.1.30). Catalysed by serine O-acetyltransferase: cysE (JYB85_06885).
  Hydrogen sulfide + O-Acetyl-L-serine <=> Acetate + L-Cysteine. O-Acetyl-L-serine + Hydrogen sulfide <=> L-Cysteine + Acetate (R00897, EC 2.5.1.47). Catalysed by cysteine synthase: JYB85_08700, cysK (JYB85_11020).
  L-Serine <=> 5,10-Methylenetetrahydromethanopterin. L-Serine + 5,6,7,8-Tetrahydromethanopterin <=> 5,10-Methylenetetrahydromethanopterin + Glycine + H2O (R09099, EC 2.1.2.1). Catalysed by glycine hydroxymethyltransferase: JYB85_04835.
  2-Phospho-D-glycerate <=> 3-Phospho-D-glycerate (R01518, EC 5.4.2.12). Catalysed by 2,3-bisphosphoglycerate-independent phosphoglycerate mutase: JYB85_00245.
  alpha-D-Glucose 6-phosphate <=> beta-D-Fructose 6-phosphate (R02740, EC 5.3.1.9). Catalysed by glucose-6-phosphate isomerase: pgi.
  4-Maleylacetoacetate <=> 4-Fumarylacetoacetate (R03181, EC 5.2.1.2). Catalysed by maleylacetoacetate isomerase: maiA (JYB85_11705).
  4-Hydroxybenzoate <=> Phenol. 4-Hydroxybenzoate <=> Phenol + CO2 (R01238, EC 4.1.1.61). Catalysed by flavin prenyltransferase: JYB85_14650.
  L-Aspartate 4-semialdehyde <=> (2S,4S)-4-Hydroxy-2,3,4,5-tetrahydrodipicolinate. L-Aspartate 4-semialdehyde + Pyruvate <=> (2S,4S)-4-Hydroxy-2,3,4,5-tetrahydrodipicolinate + H2O (R10147, EC 4.3.3.7). Catalysed by 4-hydroxy-tetrahydrodipicolinate synthase: JYB85_08215.
  3-Hydroxypimeloyl-CoA <=> 3-Oxopimeloyl-CoA. 3-Hydroxypimeloyl-CoA + NAD+ <=> 3-Oxopimeloyl-CoA + NADH + H+ (R05305, EC 1.1.1.35). Catalysed by 3-hydroxyacyl-CoA dehydrogenase / enoyl-CoA hydratase / 3-hydroxybutyryl-CoA epimerase: fadJ; 3-hydroxyacyl-CoA dehydrogenase / enoyl-CoA hydratase / 3-hydroxybutyryl-CoA epimerase / enoyl-CoA isomerase: fadB.
  3-Oxopimeloyl-CoA <=> Glutaryl-CoA. 3-Oxopimeloyl-CoA + CoA <=> Glutaryl-CoA + Acetyl-CoA (R05586, EC 2.3.1.16). Catalysed by acetyl-CoA acyltransferase: fadA, fadI.
  Ammonia <=> L-Glutamine. ATP + L-Glutamate + Ammonia <=> ADP + Orthophosphate + L-Glutamine (R00253, EC 6.3.1.2). Catalysed by glutamine synthetase: JYB85_03585, glnA (JYB85_17755).
  3'-Phosphoadenylyl sulfate <=> Adenylyl sulfate. 3'-Phosphoadenylyl sulfate + H2O <=> Adenylyl sulfate + Orthophosphate (R00508, EC 3.1.3.7). Catalysed by 3'(2'), 5'-bisphosphate nucleotidase: cysQ (JYB85_00880), cysQ (JYB85_11775).
  O-Succinyl-L-homoserine + Hydrogen sulfide <=> L-Homocysteine + Succinate (R01288, EC 2.5.1.48). Catalysed by cystathionine gamma-synthase: metB (JYB85_16140).
  Thiosulfate <=> Sulfite. Thiosulfate + Cyanide ion <=> Sulfite + Thiocyanate (R01931, EC 2.8.1.1). Catalysed by thiosulfate/3-mercaptopyruvate sulfurtransferase: JYB85_03780; thiosulfate sulfurtransferase: glpE (JYB85_00520).
  D-Glucose 1-phosphate <=> UDP-glucose. UTP + D-Glucose 1-phosphate <=> Diphosphate + UDP-glucose (R00289, EC 2.7.7.9). Catalysed by UTP--glucose-1-phosphate uridylyltransferase: galU (JYB85_11730).
  UDP-glucose <=> UDP-glucuronate. UDP-glucose + H2O + 2 NAD+ <=> UDP-glucuronate + 2 NADH + 2 H+ (R00286, EC 1.1.1.22). Catalysed by UDPglucose 6-dehydrogenase: JYB85_11810.
  O-Phospho-L-serine <=> L-Serine. O-Phospho-L-serine + H2O <=> L-Serine + Orthophosphate (R00582, EC 3.1.3.3). Catalysed by phosphoserine phosphatase: serB (JYB85_04685).
  Ethanol <=> Acetaldehyde. Ethanol + NAD+ <=> Acetaldehyde + NADH + H+ (R00754, EC 1.1.1.1). Catalysed by acetaldehyde dehydrogenase / alcohol dehydrogenase: adhE; alcohol dehydrogenase: yiaY (JYB85_05105).
  D-Fructose 1-phosphate <=> Glycerone phosphate. D-Fructose 1-phosphate <=> Glycerone phosphate + D-Glyceraldehyde (R02568, EC 4.1.2.13). Catalysed by fructose-bisphosphate aldolase, class II: JYB85_13970.
  alpha-D-Glucose <=> beta-D-Glucose (R01602, EC 5.1.3.3). Catalysed by aldose 1-epimerase: JYB85_16215.
  D-Glucose 1-phosphate <=> alpha-D-Glucose 6-phosphate (R00959, EC 5.4.2.2). Catalysed by phosphoglucomutase: JYB85_09320.
  Butanal <=> Butanoyl-CoA. Butanal + CoA + NAD+ <=> Butanoyl-CoA + NADH + H+ (R01172, EC 1.2.1.10). Catalysed by acetaldehyde dehydrogenase / alcohol dehydrogenase: adhE.
  Butanoyl-CoA <=> Crotonoyl-CoA. Butanoyl-CoA + NAD+ <=> Crotonoyl-CoA + NADH + H+ (R01171, EC 1.3.1.44). Catalysed by enoyl-[acyl-carrier protein] reductase / trans-2-enoyl-CoA reductase (NAD+): JYB85_06590.
  Benzoyl phosphate <=> Benzoate. Benzoyl phosphate + H2O <=> Benzoate + Orthophosphate (R01421, EC 3.6.1.7). Catalysed by acylphosphatase: JYB85_07055.
  L-Homoserine <=> O-Phospho-L-homoserine. ATP + L-Homoserine <=> ADP + O-Phospho-L-homoserine (R01771, EC 2.7.1.39). Catalysed by homoserine kinase: thrB (JYB85_04310).
  O-Phospho-L-homoserine <=> L-Threonine. O-Phospho-L-homoserine + H2O <=> L-Threonine + Orthophosphate (R01466, EC 4.2.3.1). Catalysed by threonine synthase: thrC (JYB85_04315).
  L-Threonine <=> Glycine. L-Threonine <=> Glycine + Acetaldehyde (R00751, EC 4.1.2.48). Catalysed by threonine aldolase: ltaE (JYB85_05070).
  L-Homoserine <=> L-Aspartate 4-semialdehyde. L-Homoserine + NAD+ <=> L-Aspartate 4-semialdehyde + NADH + H+ (R01773, EC 1.1.1.3). Catalysed by bifunctional aspartokinase / homoserine dehydrogenase 1: thrA; bifunctional aspartokinase / homoserine dehydrogenase 2: JYB85_16135.
  L-Homoserine <=> L-Aspartate 4-semialdehyde. L-Homoserine + NADP+ <=> L-Aspartate 4-semialdehyde + NADPH + H+ (R01775, EC 1.1.1.3). Catalysed by bifunctional aspartokinase / homoserine dehydrogenase 1: thrA; bifunctional aspartokinase / homoserine dehydrogenase 2: JYB85_16135.
  L-Homoserine <=> O-Succinyl-L-homoserine. Succinyl-CoA + L-Homoserine <=> CoA + O-Succinyl-L-homoserine (R01777, EC 2.3.1.46). Catalysed by homoserine O-succinyltransferase/O-acetyltransferase: metA (JYB85_05940).
  N-Succinyl-LL-2,6-diaminoheptanedioate <=> LL-2,6-Diaminoheptanedioate. N-Succinyl-LL-2,6-diaminoheptanedioate + H2O <=> Succinate + LL-2,6-Diaminoheptanedioate (R02734, EC 3.5.1.18). Catalysed by succinyl-diaminopimelate desuccinylase: dapE (JYB85_09675).
  LL-2,6-Diaminoheptanedioate <=> meso-2,6-Diaminoheptanedioate (R02735, EC 5.1.1.7). Catalysed by diaminopimelate epimerase: dapF (JYB85_16950).
  meso-2,6-Diaminoheptanedioate <=> L-Lysine. meso-2,6-Diaminoheptanedioate <=> L-Lysine + CO2 (R00451, EC 4.1.1.20). Catalysed by diaminopimelate decarboxylase: lysA (JYB85_16955).
  3-Hydroxy-3-(4-methylpent-3-en-1-yl)glutaryl-CoA <=> 7-Methyl-3-oxo-6-octenoyl-CoA. 3-Hydroxy-3-(4-methylpent-3-en-1-yl)glutaryl-CoA <=> 7-Methyl-3-oxo-6-octenoyl-CoA + Acetate (R08090, EC 4.1.3.4). Catalysed by hydroxymethylglutaryl-CoA lyase: JYB85_05870.
  7-Methyl-3-oxo-6-octenoyl-CoA <=> 5-Methylhex-4-enoyl-CoA + Acetyl-CoA. 7-Methyl-3-oxo-6-octenoyl-CoA + CoA <=> 5-Methylhex-4-enoyl-CoA + Acetyl-CoA (R08091, EC 2.3.1.16). Catalysed by acetyl-CoA acyltransferase: fadA, fadI.
  (2E)-5-Methylhexa-2,4-dienoyl-CoA <=> 3-Hydroxy-5-methylhex-4-enoyl-CoA. (2E)-5-Methylhexa-2,4-dienoyl-CoA + H2O <=> 3-Hydroxy-5-methylhex-4-enoyl-CoA (R08093, EC 4.2.1.17). Catalysed by 3-hydroxyacyl-CoA dehydrogenase / enoyl-CoA hydratase / 3-hydroxybutyryl-CoA epimerase: fadJ; 3-hydroxyacyl-CoA dehydrogenase / enoyl-CoA hydratase / 3-hydroxybutyryl-CoA epimerase / enoyl-CoA isomerase: fadB.
  3-Hydroxy-5-methylhex-4-enoyl-CoA <=> 5-Methyl-3-oxo-4-hexenoyl-CoA. 3-Hydroxy-5-methylhex-4-enoyl-CoA + NAD+ <=> 5-Methyl-3-oxo-4-hexenoyl-CoA + NADH + H+ (R08094, EC 1.1.1.35). Catalysed by 3-hydroxyacyl-CoA dehydrogenase / enoyl-CoA hydratase / 3-hydroxybutyryl-CoA epimerase: fadJ; 3-hydroxyacyl-CoA dehydrogenase / enoyl-CoA hydratase / 3-hydroxybutyryl-CoA epimerase / enoyl-CoA isomerase: fadB.
  5-Methyl-3-oxo-4-hexenoyl-CoA <=> 3-Methylcrotonyl-CoA. 5-Methyl-3-oxo-4-hexenoyl-CoA + CoA <=> 3-Methylcrotonyl-CoA + Acetyl-CoA (R08095, EC 2.3.1.16). Catalysed by acetyl-CoA acyltransferase: fadA, fadI.
  O-Phospho-L-serine <=> 3-Phosphonooxypyruvate. O-Phospho-L-serine + 2-Oxoglutarate <=> 3-Phosphonooxypyruvate + L-Glutamate (R04173, EC 2.6.1.52). Catalysed by phosphoserine aminotransferase: serC (JYB85_09195).
  2,3,4,5-Tetrahydrodipicolinate <=> (2S,4S)-4-Hydroxy-2,3,4,5-tetrahydrodipicolinate. 2,3,4,5-Tetrahydrodipicolinate + NAD+ + H2O <=> (2S,4S)-4-Hydroxy-2,3,4,5-tetrahydrodipicolinate + NADH + H+ (R04198, EC 1.17.1.8). Catalysed by 4-hydroxy-tetrahydrodipicolinate reductase: dapB (JYB85_13105).
  2,3,4,5-Tetrahydrodipicolinate <=> (2S,4S)-4-Hydroxy-2,3,4,5-tetrahydrodipicolinate. 2,3,4,5-Tetrahydrodipicolinate + NADP+ + H2O <=> (2S,4S)-4-Hydroxy-2,3,4,5-tetrahydrodipicolinate + NADPH + H+ (R04199, EC 1.17.1.8). Catalysed by 4-hydroxy-tetrahydrodipicolinate reductase: dapB.
  2,3,4,5-Tetrahydrodipicolinate <=> N-Succinyl-2-L-amino-6-oxoheptanedioate. Succinyl-CoA + 2,3,4,5-Tetrahydrodipicolinate + H2O <=> CoA + N-Succinyl-2-L-amino-6-oxoheptanedioate (R04365, EC 2.3.1.117). Catalysed by 2,3,4,5-tetrahydropyridine-2,6-dicarboxylate N-succinyltransferase: dapD (JYB85_05585).
  N-Succinyl-LL-2,6-diaminoheptanedioate <=> N-Succinyl-2-L-amino-6-oxoheptanedioate. N-Succinyl-LL-2,6-diaminoheptanedioate + 2-Oxoglutarate <=> N-Succinyl-2-L-amino-6-oxoheptanedioate + L-Glutamate (R04475, EC 2.6.1.17). Catalysed by acetylornithine/N-succinyldiaminopimelate aminotransferase: JYB85_09780, JYB85_15295.
  trans-3-Chloro-2-propene-1-ol <=> trans-3-Chloroallyl aldehyde. trans-3-Chloro-2-propene-1-ol + NAD+ <=> trans-3-Chloroallyl aldehyde + NADH + H+ (R05233, EC 1.1.1.1). Catalysed by acetaldehyde dehydrogenase / alcohol dehydrogenase: adhE; alcohol dehydrogenase: yiaY.
  cis-3-Chloro-2-propene-1-ol <=> cis-3-Chloroallyl aldehyde. cis-3-Chloro-2-propene-1-ol + NAD+ <=> cis-3-Chloroallyl aldehyde + NADH + H+ (R05234, EC 1.1.1.1). Catalysed by acetaldehyde dehydrogenase / alcohol dehydrogenase: adhE; alcohol dehydrogenase: yiaY.
  Benzoylacetyl-CoA <=> Benzoyl-CoA. Benzoylacetyl-CoA + CoA <=> Benzoyl-CoA + Acetyl-CoA (R05506, EC 2.3.1.16). Catalysed by acetyl-CoA acyltransferase: fadA, fadI.
  1-Hydroxymethylnaphthalene <=> 1-Naphthaldehyde. 1-Hydroxymethylnaphthalene + NAD+ <=> 1-Naphthaldehyde + NADH + H+ (R06917, EC 1.1.1.1). Catalysed by acetaldehyde dehydrogenase / alcohol dehydrogenase: adhE; alcohol dehydrogenase: yiaY.
  (2-Naphthyl)methanol <=> 2-Naphthaldehyde. (2-Naphthyl)methanol + NAD+ <=> 2-Naphthaldehyde + NADH + H+ (R06927, EC 1.1.1.1). Catalysed by acetaldehyde dehydrogenase / alcohol dehydrogenase: adhE; alcohol dehydrogenase: yiaY.
  Trinitrotoluene <=> 4-Hydroxylamino-2,6-dinitrotoluene. Trinitrotoluene + 2 NADPH + 2 H+ <=> 4-Hydroxylamino-2,6-dinitrotoluene + 2 NADP+ + H2O (R08014, EC 1.-.-.-). Catalysed by nitroreductase / dihydropteridine reductase: nfsB (JYB85_15165); N-ethylmaleimide reductase: JYB85_12710.
  Trinitrotoluene <=> 4-Hydroxylamino-2,6-dinitrotoluene. Trinitrotoluene + 2 NADH + 2 H+ <=> 4-Hydroxylamino-2,6-dinitrotoluene + 2 NAD+ + H2O (R08017, EC 1.-.-.-). Catalysed by nitroreductase / dihydropteridine reductase: nfsB; N-ethylmaleimide reductase: JYB85_12710.
  Trinitrotoluene <=> 2-Hydroxylamino-4,6-dinitrotoluene. Trinitrotoluene + 2 NADH + 2 H+ <=> 2-Hydroxylamino-4,6-dinitrotoluene + 2 NAD+ + H2O (R08042, EC 1.-.-.-). Catalysed by nitroreductase / dihydropteridine reductase: nfsB; N-ethylmaleimide reductase: JYB85_12710.
  3,24-Dioxocholest-4-en-26-oyl-CoA <=> 3-Oxochol-4-en-24-oyl-CoA. 3,24-Dioxocholest-4-en-26-oyl-CoA + CoA <=> 3-Oxochol-4-en-24-oyl-CoA + Propanoyl-CoA (R13467, EC 2.3.1.16). Catalysed by acetyl-CoA acyltransferase: fadA, fadI.
  3,22-Dioxochol-4-en-24-oyl-CoA <=> 3-Oxopregnene-20-carboxyl-CoA. 3,22-Dioxochol-4-en-24-oyl-CoA + CoA <=> 3-Oxopregnene-20-carboxyl-CoA + Acetyl-CoA (R13471, EC 2.3.1.16). Catalysed by acetyl-CoA acyltransferase: fadA, fadI.
  3-[(3aS,4S,5R,7aS)-5-Hydroxy-7a-methyl-1-oxooctahydro-1H-inden-4-yl]-3-oxopropanoyl-CoA <=> (3aS,4S,5R,7aS)-5-Hydroxy-7a-methyl-1-oxooctahydro-1H-indene-4-carboxyl-CoA + Acetyl-CoA. 3-[(3aS,4S,5R,7aS)-5-Hydroxy-7a-methyl-1-oxooctahydro-1H-inden-4-yl]-3-oxopropanoyl-CoA + CoA <=> (3aS,4S,5R,7aS)-5-Hydroxy-7a-methyl-1-oxooctahydro-1H-indene-4-carboxyl-CoA + Acetyl-CoA (R13479, EC 2.3.1.16). Catalysed by acetyl-CoA acyltransferase: fadA, fadI.
  9-Carboxy-6-methyl-3,7-dioxononanoyl-CoA <=> 7-Carboxy-4-methyl-5-oxoheptanoyl-CoA. 9-Carboxy-6-methyl-3,7-dioxononanoyl-CoA + CoA <=> 7-Carboxy-4-methyl-5-oxoheptanoyl-CoA + Acetyl-CoA (R13483, EC 2.3.1.16). Catalysed by acetyl-CoA acyltransferase: fadA, fadI.

[Other genes on the map]
  fdx (JYB85_06920): ferredoxin, 2Fe-2S [K04755]

[Modules complete in this genome]
  Pentose phosphate pathway (Pentose phosphate cycle) (M00004)
  Pentose phosphate pathway, oxidative phase, glucose-6P => ribulose-5P (M00006)
  Pentose phosphate pathway, non-oxidative phase, fructose-6P => ribose-5P (M00007)
  Entner-Doudoroff pathway, glucose-6P => glyceraldehyde-3P + pyruvate (M00008)
  Assimilatory sulfate reduction, sulfate => H2S (M00176)
  Dissimilatory nitrate reduction, nitrate => ammonia (M00530)
  Phosphate acetyltransferase-acetate kinase pathway, acetyl-CoA => acetate (M00579)
  CAM (Crassulacean acid metabolism), dark (M00168)
  Methylcitrate cycle (M00982)

[Related pathways]
  Glycolysis / Gluconeogenesis; Citrate cycle (TCA cycle); Pentose phosphate pathway; Fructose and mannose metabolism; Ascorbate and aldarate metabolism; Purine metabolism; Glycine, serine and threonine metabolism; Lysine biosynthesis; Lysine degradation; Tyrosine metabolism; Phenylalanine metabolism; Chlorocyclohexane and chlorobenzene degradation; Benzoate degradation; Fluorobenzoate degradation; Inositol phosphate metabolism; Pyruvate metabolism; Toluene degradation; Chloroalkane and chloroalkene degradation; Naphthalene degradation; Aminobenzoate degradation; Glyoxylate and dicarboxylate metabolism; Nitrotoluene degradation; Styrene degradation; Methane metabolism; Carbon fixation by Calvin cycle; Other carbon fixation pathways; Vitamin B6 metabolism; Nicotinate and nicotinamide metabolism; Pinene, camphor and geraniol degradation; Nitrogen metabolism; Sulfur metabolism; Caprolactam degradation
